One subsystem of Path2Models BMID000000141053, a genome-scale metabolic model of Buchnera aphidicola subsp. Acyrthosiphon pisum (strain TLW03): 2 reactions and 2 genes.
The model assigns no subsystems; reactions are grouped by the KEGG pathway of their KEGG reaction, so a group may be only a fragment of its pathway. Arrows are two-way because the pipeline did not curate directions.

1. CDP-diacylglycerol:phosphatidylglycerol 3-phosphatidyltransferase, EC 2.7.8.-, 2.7.8.5
   H(+) + CMP + a cardiolipin ⇌ a CDP-diacylglycerol + sn-glycerol 3-phosphate(2-)  (intracellular)
   Genes: CWQ_01450

2. R07390, EC 2.7.8.-
   alditol + a cardiolipin ⇌ 2 sn-glycerol 3-phosphate(2-)  (intracellular)
   Genes: CWQ_01450 or MetaCyc_BU273_MONOMER

Genes: CWQ_01450, MetaCyc_BU273_MONOMER

Subsystem: Glycerophospholipid metabolism